Lactobacillus_reuteri_CF48_3A_ (opencobra/cobratoolbox): Pentose phosphate pathway
Organism: Limosilactobacillus reuteri CF48-3A
20 reactions and 20 genes.

1. Deoxyribokinase (DRBK), EC 2.7.1.15
   ATP + 2-deoxy-D-ribose → H+ + ADP + 2-deoxy-D-ribose 5-phosphate(2-)  (cytosol)
   Genes: 525341.3.peg.487 and 525341.3.peg.770

2. 2-Deoxy-D-ribose-5-phosphate acetaldehyde-lyase (DRPAr)
   2-deoxy-D-ribose 5-phosphate(2-) ⇌ acetaldehyde + Glyceraldehyde 3-phosphate  (cytosol)
   Genes: 525341.3.peg.226 or 525341.3.peg.311

3. 2-Deoxy-D-ribose 1-phosphate 1,5-phosphomutase Pentose phosphate pathway EC:5.4.2.7 (r0570)
   2-Deoxy-D-ribose 1-phosphate ⇌ 2-deoxy-D-ribose 5-phosphate(2-)  (cytosol)
   Genes: 525341.3.peg.1117 or 525341.3.peg.312

4. Sedoheptulose 1,7-bisphosphate D-glyceraldehyde-3-phosphate-lyase (FBA3), EC 4.1.2, 4.1.2.13
   Sedoheptulose 1,7-bisphosphate ⇌ Dihydroxyacetone phosphate + D-Erythrose 4-phosphate  (cytosol)
   Genes: 525341.3.peg.1058

5. beta-D-Glucose-6-phosphateNADP+ 1-oxoreductase (G6PBDH), EC 1.1.1.363, 1.1.1.49
   NADP+ + beta-D-glucose 6-phosphate ⇌ H+ + NADPH + 6-phospho-D-glucono-1,5-lactone  (cytosol)
   Genes: 525341.3.peg.16

6. glucose 6-phosphate dehydrogenase (G6PDH2r), EC 1.1.1.363, 1.1.1.49
   NADP+ + D-Glucose 6-phosphate ⇌ H+ + NADPH + 6-phospho-D-glucono-1,5-lactone  (cytosol)
   Genes: 525341.3.peg.16

7. 6-phosphogluconolactonase (PGL), EC 3.1.1.31
   H2O + 6-phospho-D-glucono-1,5-lactone → H+ + 6-Phospho-D-gluconate  (cytosol)
   Genes: 525341.3.peg.1434

8. phosphogluconate dehydrogenase (GND), EC 1.1.1.351, 1.1.1.44
   NADP+ + 6-Phospho-D-gluconate → NADPH + CO2 + D-ribulose 5-phosphate(2-)  (cytosol)
   Genes: 525341.3.peg.15

9. ribulose 5-phosphate 3-epimerase (RPE), EC 5.1.3.1
   D-ribulose 5-phosphate(2-) ⇌ D-xylulose 5-phosphate(2-)  (cytosol)
   Genes: 525341.3.peg.1665

10. D-Xylulose 5-phosphate D-glyceraldehyde-3-phosphate-lyase (XU5PG3PL)
   phosphate + D-xylulose 5-phosphate(2-) → H2O + Acetyl phosphate + Glyceraldehyde 3-phosphate  (cytosol)
   Genes: 525341.3.peg.98

11. ribose-5-phosphate isomerase (RPI), EC 5.3.1.6
   alpha-D-Ribose 5-phosphate ⇌ D-ribulose 5-phosphate(2-)  (cytosol)
   Genes: 525341.3.peg.428

12. gluconokinase (GNK), EC 2.7.1.12
   ATP + D-gluconate → H+ + ADP + 6-Phospho-D-gluconate  (cytosol)
   Genes: 525341.3.peg.835 or 525341.3.peg.896

13. beta-D-Glucose:NAD+ 1-oxoreductase (GNOX)
   NAD+ + beta D-glucose ⇌ H+ + NADH + Gluconolactone  (cytosol)
   Genes: 525341.3.peg.123

14. beta-D-Glucose:NADP+ 1-oxoreductase (GNOXy)
   NADP+ + beta D-glucose ⇌ H+ + NADPH + Gluconolactone  (cytosol)
   Genes: 525341.3.peg.123

15. phosphopentomutase (PPM), EC 5.4.2, 5.4.2.2, 5.4.2.7
   alpha-D-Ribose 1-phosphate ⇌ alpha-D-Ribose 5-phosphate  (cytosol)
   Genes: 525341.3.peg.1117 or 525341.3.peg.312

16. phosphoribosylpyrophosphate synthetase (PRPPS), EC 2.7.6.1
   ATP + alpha-D-Ribose 5-phosphate ⇌ H+ + AMP + 5-Phospho-alpha-D-ribose 1-diphosphate  (cytosol)
   Genes: 525341.3.peg.1074 or 525341.3.peg.1403

17. ribokinase (RBK), EC 2.7.1.15
   ATP + D-ribose → H+ + ADP + alpha-D-Ribose 5-phosphate  (cytosol)
   Genes: 525341.3.peg.487 and 525341.3.peg.770

18. D-ribulokinase (RBK_D)
   ATP + D-ribulose → H+ + ADP + D-ribulose 5-phosphate(2-)  (cytosol)
   Genes: 525341.3.peg.1784

19. L-ribulokinase (L-ribulose) (RBK_L1), EC 2.7.1.16
   ATP + L-Ribulose → H+ + ADP + L-Ribulose 5-phosphate  (cytosol)
   Genes: 525341.3.peg.1784

20. xylulokinase (XYLK), EC 2.7.1.17
   ATP + D-xylulose → H+ + ADP + D-xylulose 5-phosphate(2-)  (cytosol)
   Genes: 525341.3.peg.469